Path2Models BMID000000141042: Taurine and hypotaurine metabolism
Organism: Pseudomonas fluorescens F113
6 reactions and 17 genes.
The model assigns no subsystems; reactions are grouped by the KEGG pathway of their KEGG reaction, so a group may be only a fragment of its pathway. Arrows are two-way because the pipeline did not curate directions.

1. L-glutamate:NAD+ oxidoreductase (deaminating) (MNXR32818_i), EC 1.4.1.2, 1.4.1.3, 1.4.1.4
   H2O + NAD(+) + L-glutamate ⇌ H(+) + NADH(2-) + NH4(+) + 2-oxoglutarate  (intracellular)
   Genes: PSF113_3681 or PSF113_0432 or PSF113_0433 or PSF113_2359

2. Taurine, 2-oxoglutarate:O2 oxidoreductase (sulfite-forming) (MNXR4987_i), EC 1.14.11.17
   CO(2) + ammonioacetaldehyde + succinate(2-) + HSO(3)(-) ⇌ 2-oxoglutarate + taurine + dioxygen  (intracellular)
   Genes: PSF113_0212 or PSF113_0275 or MetaCyc_GJXA_216_MONOMER or MetaCyc_GJXA_2930_MONOMER

3. (5-L-glutamyl)-peptide:taurine 5-glutamyltransferase (MNXR59275_i), EC 2.3.2.2
   taurine + (5-L-Glutamyl)-peptide ⇌ a peptide + 5-Glutamyl-taurine  (intracellular)
   Genes: PSF113_2194 or PSF113_2500 or PSF113_4947

4. L-Alanine:NAD+ oxidoreductase (deaminating) (MNXR621_i), EC 1.4.1.1
   H2O + L-alanine zwitterion + NAD(+) ⇌ H(+) + NADH(2-) + NH4(+) + pyruvate  (intracellular)
   Genes: PSF113_1710

5. acetyl-CoA:phosphate acetyltransferase (MNXR4502_i), EC 2.3.1.8
   CoA + acetyl phosphate(2-) ⇌ acetyl-CoA(4-) + phosphate  (intracellular)
   Genes: PSF113_4890 or MetaCyc_GJXA_4921_MONOMER

6. ATP:acetate phosphotransferase (MNXR390_i), EC 2.7.2.1, 2.7.2.15
   acetyl phosphate(2-) + ADP ⇌ acetate + ATP  (intracellular)
   Genes: PSF113_3306 or MetaCyc_GJXA_3325_MONOMER or MetaCyc_GJXA_3326_MONOMER

Genes: PSF113_3681, PSF113_0432, PSF113_0433, PSF113_2359, PSF113_0212, PSF113_0275, MetaCyc_GJXA_216_MONOMER, MetaCyc_GJXA_2930_MONOMER, PSF113_4890, MetaCyc_GJXA_4921_MONOMER, PSF113_2194, PSF113_2500, PSF113_4947, PSF113_3306, MetaCyc_GJXA_3325_MONOMER, MetaCyc_GJXA_3326_MONOMER, PSF113_1710